Streptomycin biosynthesis in Faecalibacterium sp. UBA1360
Subsystem of 1946503.0 (lanl/friendlyNets), a genome-scale metabolic model of Faecalibacterium sp. UBA1360. It holds 5 reactions and 6 genes.
The model file names no subsystems; reactions are grouped by the subsystem or pathway that their identifiers have in BiGG, VMH, KEGG or MetaCyc, so a group may be only a fragment of its pathway.

1. dTTP:alpha-D-glucose-1-phosphate thymidylyltransferase, EC 2.7.7.24
   Glucose-1-phosphate + TTP -> PPi + dTDPglucose  (cytosol)
   Genes: WP_005944568.1

2. dTDPglucose 4,6-hydro-lyase, EC 4.2.1.46
   dTDPglucose -> H2O + dTDP-4-oxo-6-deoxy-D-glucose  (cytosol)
   Genes: WP_118526496.1

3. dTDP-4-dehydro-6-deoxy-D-glucose 3,5-epimerase, EC 5.1.3.13
   dTDP-4-oxo-6-deoxy-D-glucose <-> dTDP-4-oxo-L-rhamnose  (cytosol)
   Genes: WP_097777386.1

4. dTDP-6-deoxy-L-mannose:NADP+ 4-oxidoreductase, EC 1.1.1.133
   dTDP-rhamnose + NADP <-> NADPH + H+ + dTDP-4-oxo-L-rhamnose  (cytosol)
   Genes: WP_118526498.1 or WP_118527045.1

5. ATP:D-glucose 6-phosphotransferase, EC 2.7.1.1, 2.7.1.2
   ATP + D-Glucose -> ADP + H+ + D-glucose-6-phosphate  (cytosol)
   Genes: WP_118527765.1

Genes: WP_097777386.1, WP_118526496.1, WP_005944568.1, WP_118527765.1, WP_118526498.1, WP_118527045.1